Reactions with no subsystem in Anaerofustis stercorihominis (metagenomic species pangenome msp_0601c) (part 3 of 3)
Subsystem of Gut microbiome atlas model msp_0601c, a genome-scale metabolic model of Anaerofustis stercorihominis (metagenomic species pangenome msp_0601c). It holds 454 reactions.

303. 2'-Deoxyribonucleoside triphosphate:oxydized-thioredoxin (rxn06648), EC 1.17.4.2
   Ribonucleoside triphosphate + trdrd => H2O + 2'-Deoxyribonucleoside triphosphate + trdox  (cytosol)

304. Digalactosyl-diacylglycerol galactohydrolase (rxn06701), EC 3.2.1.22
   H2O + DGDG => Galactose + MGDG  (cytosol)

305. rxn06760, EC 3.2.1.18
   H2O + GD1a => Neu5Ac + GM1  (cytosol)

306. D-Galactosyl-N-acetyl-D-galactosaminyl-(N-acetylneuraminyl)-D- (rxn06751), EC 3.2.1.23
   H2O + GM1 => Galactose + GM2  (cytosol)

307. rxn06752, EC 3.2.1.18
   H2O + GM2 => Neu5Ac + GA2  (cytosol)

308. Cyanoglycoside glucohydrolase (rxn06823), EC 3.2.1.21
   H2O + Cyanoglycoside => D-Glucose + Cyanohydrin  (cytosol)

309. rxn06889, EC 1.1.1.1
   cis-3-Chloro-2-propene-1-ol => 2 H+ + cis-3-Chloroallyl aldehyde  (cytosol)

310. rubredoxin:superoxide oxidoreductase (rxn06958), EC 1.15.1.2
   2 H+ + O2- + Reduced rubredoxin <=> H2O2 + Oxidized rubredoxin  (cytosol)

311. rxn07056, EC 3.5.1.1, 3.5.1.2, 3.5.1.3, 3.5.1.4, 3.5.1.5, 3.5.1.6, 3.5.1.12, 3.5.1.19, 3.5.1.20, 3.5.1.29, 3.5.1.30, 3.5.1.35, 3.5.1.38, 3.5.1.42, 3.5.1.43, 3.5.1.44
   H2O + Amide => NH3 + Carboxylic acid  (cytosol)

312. rxn07059, EC 3.5.3.5, 3.5.3.6, 3.5.3.9, 3.5.3.12, 3.5.3.13
   NH3 + Amide => H2O + H+ + Amidines  (cytosol)

313. myo-inositol-hexakisphosphate 5-phosphohydrolase (rxn07414), EC 3.1.3.62, 3.1.3.72
   H2O + Phytate => Phosphate + H+ + myo-Inositol 1,2,3,4,6-pentakisphosphate  (cytosol)

314. myo-inositol-hexakisphosphate 5-phosphohydrolase (rxn07415), EC 3.1.3.62
   H2O + Phytate => Phosphate + H+ + myo-Inositol pentakisphosphate  (cytosol)

315. FAD AMP-lyase (cyclic-FMN-forming) (rxn07452), EC 4.6.1.15
   AMP + Riboflavin cyclic-4',5'-phosphate => FAD  (cytosol)

316. rxn07846, EC 4.6.1.-
   2 GTP <=> 2 PPi + cdiGMP  (cytosol)

317. 3-oxoacyl-[acyl-carrier-protein] reductase (n-C12:1) (rxn07987), EC 1.1.1.100
   NADPH + H+ + 3-oxo-cis-dodec-5-enoyl-[acyl-carrier protein] => NADP + (R)-3-hydroxy-cis-dodec-5-enoyl-[acyl-carrier protein]  (cytosol)

318. 3-oxoacyl-[acyl-carrier-protein] reductase (n-C14:1) (rxn07989), EC 1.1.1.100
   NADPH + H+ + 3-oxo-cis-myristol-7-eoyl-[acyl-carrier protein] => NADP + (R)-3-hydroxy-cis-myristol-7-eoyl-[acyl-carrier protein]  (cytosol)

319. 3-oxoacyl-[acyl-carrier-protein] reductase (n-C16:1) (rxn07991), EC 1.1.1.100
   NADPH + H+ + 3-oxo-cis-palm-9-eoyl-[acyl-carrier protein] => NADP + (R)-3-hydroxy-cis-palm-9-eoyl-[acyl-carrier protein]  (cytosol)

320. 3-oxoacyl-[acyl-carrier-protein] reductase (n-C18:0) (rxn07992), EC 1.1.1.100
   NADPH + H+ + 3-Oxooctadecanoyl-[acyl-carrier protein] => NADP + R-3-Hydroxyoctadecanoyl-acyl-carrierprotein-  (cytosol)

321. 3-oxoacyl-[acyl-carrier-protein] reductase (n-C18:1) (rxn07993), EC 1.1.1.100
   NADPH + H+ + 3-oxo-cis-vacc-11-enoyl-[acyl-carrier protein] => NADP + (R)-3-hydroxy-cis-vacc-11-enoyl-[acyl-carrier protein]  (cytosol)

322. 3-oxoacyl-[acyl-carrier-protein] reductase (n-C4:0) (rxn07994), EC 1.1.1.100
   NADPH + H+ + Acetoacetyl-ACP => NADP + (R)-3-Hydroxyacyl-[acyl-carrier protein]  (cytosol)

323. Arbutin 6-phosphate glucohydrolase (rxn08025), EC 3.2.1.86
   H2O + Arbutin-6P => D-glucose-6-phosphate + Quinol  (cytosol)

324. 4-amino-2-methyl-5-phosphomethylpyrimidine synthetase (rxn08131)
   H2O + NAD + AIR => NADH + 2 Formate + 4 H+ + 4-Amino-5-phosphomethyl-2-methylpyrimidine  (cytosol)

325. Biotin synthase (rxn08180), EC 2.8.1.6
   S-Adenosyl-L-methionine + S + Dethiobiotin => L-Methionine + H+ + BIOT + 5'-Deoxyadenosine  (cytosol)

326. enoyl-[acyl-carrier-protein] reductase (NADH) (n-C12:1) (rxn08386), EC 1.3.1.9
   NADH + H+ + trans-3-cis-5-dodecenoyl-[acyl-carrier protein] => NAD + cis-dodec-5-enoyl-[acyl-carrier protein]  (cytosol)

327. enoyl-[acyl-carrier-protein] reductase (NADH) (n-C14:1) (rxn08390), EC 1.3.1.9
   NADH + H+ + trans-3-cis-7-myristoleoyl-[acyl-carrier protein] => NAD + Tetradecenoyl-ACP  (cytosol)

328. enoyl-[acyl-carrier-protein] reductase (NADH) (n-C16:1) (rxn08394), EC 1.3.1.9
   NADH + H+ + trans-3-cis-9-palmitoleoyl-[acyl-carrier protein] => NAD + Hexadecenoyl-ACP  (cytosol)

329. enoyl-[acyl-carrier-protein] reductase (NADH) (n-C18:0) (rxn08396), EC 1.3.1.9
   NADH + H+ + trans-octadec-2-enoyl-[acyl-carrier protein] => NAD + Octadecanoyl-ACP  (cytosol)

330. enoyl-[acyl-carrier-protein] reductase (NADH) (n-C18:1) (rxn08398), EC 1.3.1.9
   NADH + H+ + trans-3-cis-11-vacceoyl-[acyl-carrier protein] => NAD + Octadecenoyl-ACP  (cytosol)

331. 3-hydroxyacyl-CoA dehydratase (3-hydroxyoctadecanoyl-CoA) (rxn08413), EC 4.2.1.17
   H2O + (2E)-Octadecenoyl-CoA => (S)-3-Hydroxyoctadecanoyl-CoA  (cytosol)

332. fatty-acid-CoA ligase (decanoate transport via vectoral Co-A coupling) (rxn08448), EC 6.2.1.3
   ATP + CoA + H+ + Decanoate => PPi + AMP + Decanoyl-CoA  (cytosol)

333. fatty-acid-CoA ligase (hexanoate transport via vectoral Co-A coupling) (rxn08456), EC 6.2.1.3
   ATP + CoA + H+ + Hexanoate => PPi + AMP + Hexanoyl-CoA  (cytosol)

334. fatty-acid-CoA ligase (octanoate transport via vectoral Co-A coupling) (rxn08457), EC 6.2.1.3
   ATP + CoA + H+ + octanoate => PPi + AMP + Octanoyl-CoA  (cytosol)

335. Glycerophosphodiester phosphodiesterase (Glycerophosphoserine) (rxn08668), EC 3.1.4.46
   H2O + Glycerophosphoserine => L-Serine + Glycerol-3-phosphate  (cytosol)

336. Lysophospholipase L1 (2-acylglycerophosphoethanolamine, n-C12:0) (periplasm) (rxn08803), EC 3.1.1.5
   H2O + 1-Acyl-sn-glycero-3-phosphoethanolamine dodecanoyl => H+ + Glycerophosphoethanolamine + ddca  (cytosol)

337. Lysophospholipase L1 (2-acylglycerophosphoethanolamine, n-C14:0) (periplasm) (rxn08804), EC 3.1.1.5
   H2O + 1-Acyl-sn-glycero-3-phosphoethanolamine tetradecanoyl => H+ + Glycerophosphoethanolamine + Myristic acid  (cytosol)

338. Lysophospholipase L1 (2-acylglycerophosphoethanolamine, n-C14:1) (periplasm) (rxn08805), EC 3.1.1.5
   H2O + 1-Acyl-sn-glycero-3-phosphoethanolamine tetradec-7-enoyl => H+ + Glycerophosphoethanolamine + tetradecenoate  (cytosol)

339. Lysophospholipase L1 (2-acylglycerophosphoethanolamine, n-C16:0) (periplasm) (rxn08806), EC 3.1.1.5
   H2O + 1-Acyl-sn-glycero-3-phosphoethanolamine hexadecanoyl => H+ + Palmitate + Glycerophosphoethanolamine  (cytosol)

340. Lysophospholipase L1 (2-acylglycerophosphoethanolamine, n-C16:1) (periplasm) (rxn08807), EC 3.1.1.5
   H2O + 1-Acyl-sn-glycero-3-phosphoethanolamine hexadec-9-enoyl => H+ + Glycerophosphoethanolamine + hexadecenoate  (cytosol)

341. Lysophospholipase L1 (2-acylglycerophosphoethanolamine, n-C18:0) (periplasm) (rxn08808), EC 3.1.1.5
   H2O + H+ + L-2-Lysophosphatidylethanolamine => Glycerophosphoethanolamine + ocdca  (cytosol)

342. Lysophospholipase L1 (2-acylglycerophosphoethanolamine, n-C18:1) (periplasm) (rxn08809), EC 3.1.1.5
   H2O + L-2-Lysophosphatidylethanolamine => H+ + Glycerophosphoethanolamine + octadecenoate  (cytosol)

343. Lysophospholipase L1 (2-acylglycerophosphoglycerol, n-C12:0) (periplasm) (rxn08810), EC 3.1.1.5
   H2O + 1-Acyl-sn-glycero-3-phosphoglycerol dodecanoyl => H+ + ddca + Glycerophosphoglycerol  (cytosol)

344. Glycerophosphodiester phosphodiesterase (Glycerophosphoglycerol) (rxn08669), EC 3.1.4.46
   H2O + Glycerophosphoglycerol => Glycerol-3-phosphate + Glycerol  (cytosol)

345. Lysophospholipase L1 (2-acylglycerophosphoglycerol, n-C14:0) (periplasm) (rxn08811), EC 3.1.1.5
   H2O + 1-Acyl-sn-glycero-3-phosphoglycerol tetradecanoyl => H+ + Glycerophosphoglycerol + Myristic acid  (cytosol)

346. Lysophospholipase L1 (2-acylglycerophosphoglycerol, n-C14:1) (periplasm) (rxn08812), EC 3.1.1.5
   H2O + 1-Acyl-sn-glycero-3-phosphoglycerol tetradec-7-enoyl => H+ + Glycerophosphoglycerol + tetradecenoate  (cytosol)

347. Lysophospholipase L1 (2-acylglycerophosphoglycerol, n-C16:0) (periplasm) (rxn08813), EC 3.1.1.5
   H2O + 1-Acyl-sn-glycero-3-phosphoglycerol hexadecanoyl => H+ + Palmitate + Glycerophosphoglycerol  (cytosol)

348. Lysophospholipase L1 (2-acylglycerophosphoglycerol, n-C16:1) (periplasm) (rxn08814), EC 3.1.1.5
   H2O + 1-Acyl-sn-glycero-3-phosphoglycerol hexadec-9-enoyl => H+ + Glycerophosphoglycerol + hexadecenoate  (cytosol)

349. Lysophospholipase L1 (2-acylglycerophosphoglycerol, n-C18:0) (periplasm) (rxn08815), EC 3.1.1.5
   H2O + 1-Acyl-sn-glycero-3-phosphoglycerol octadecanoyl => H+ + ocdca + Glycerophosphoglycerol  (cytosol)

350. Lysophospholipase L1 (2-acylglycerophosphoglycerol, n-C18:1) (periplasm) (rxn08816), EC 3.1.1.5
   H2O + 1-Acyl-sn-glycero-3-phosphoglycerol octadec-11-enoyl => H+ + Glycerophosphoglycerol + octadecenoate  (cytosol)

351. Lysophospholipase L2 (2-acylglycerophosphotidate, n-C12:0) (rxn08817), EC 3.1.1.5
   H2O + 2-dodecanoyl-sn-glycerol 3-phosphate => H+ + Glycerol-3-phosphate + ddca  (cytosol)

352. Lysophospholipase L2 (2-acylglycerophosphotidate, n-C14:0) (rxn08818), EC 3.1.1.5
   H2O + 2-tetradecanoyl-sn-glycerol 3-phosphate => H+ + Glycerol-3-phosphate + Myristic acid  (cytosol)

353. Lysophospholipase L2 (2-acylglycerophosphotidate, n-C14:1) (rxn08819), EC 3.1.1.5
   H2O + 2-tetradec-7-enoyl-sn-glycerol 3-phosphate => H+ + Glycerol-3-phosphate + tetradecenoate  (cytosol)

354. Lysophospholipase L2 (2-acylglycerophosphotidate, n-C16:0) (rxn08820), EC 3.1.1.5
   H2O + 2-hexadecanoyl-sn-glycerol 3-phosphate => H+ + Glycerol-3-phosphate + Palmitate  (cytosol)

355. Lysophospholipase L2 (2-acylglycerophosphotidate, n-C16:1) (rxn08821), EC 3.1.1.5
   H2O + 2-hexadec-9-enoyl-sn-glycerol 3-phosphate => H+ + Glycerol-3-phosphate + hexadecenoate  (cytosol)

356. Lysophospholipase L2 (2-acylglycerophosphotidate, n-C18:0) (rxn08822), EC 3.1.1.5
   H2O + 2-octadecanoyl-sn-glycerol 3-phosphate => H+ + Glycerol-3-phosphate + ocdca  (cytosol)

357. Lysophospholipase L2 (2-acylglycerophosphotidate, n-C18:1) (rxn08823), EC 3.1.1.5
   H2O + 2-octadec-11-enoyl-sn-glycerol 3-phosphate => H+ + Glycerol-3-phosphate + octadecenoate  (cytosol)

358. Lysophospholipase L2 (2-acylglycerophosphoethanolamine, n-C12:0) (rxn08838), EC 3.1.1.5
   H2O + 2-Acyl-sn-glycero-3-phosphoethanolamine dodecanoyl => H+ + Glycerophosphoethanolamine + ddca  (cytosol)

359. Lysophospholipase L2 (2-acylglycerophosphoethanolamine, n-C14:0) (rxn08839), EC 3.1.1.5
   H2O + 2-Acyl-sn-glycero-3-phosphoethanolamine tetradecanoyl => H+ + Glycerophosphoethanolamine + Myristic acid  (cytosol)

360. Lysophospholipase L2 (2-acylglycerophosphoethanolamine, n-C14:1) (rxn08840), EC 3.1.1.5
   H2O + 2-Acyl-sn-glycero-3-phosphoethanolamine tetradec-7-enoyl => H+ + Glycerophosphoethanolamine + tetradecenoate  (cytosol)

361. Lysophospholipase L2 (2-acylglycerophosphoethanolamine, n-C16:0) (rxn08841), EC 3.1.1.5
   H2O + 2-Acyl-sn-glycero-3-phosphoethanolamine (n-C16:0) => H+ + Palmitate + Glycerophosphoethanolamine  (cytosol)

362. Lysophospholipase L2 (2-acylglycerophosphoethanolamine, n-C16:1) (rxn08842), EC 3.1.1.5
   H2O + 2-Acyl-sn-glycero-3-phosphoethanolamine hexadec-9-enoyl => H+ + Glycerophosphoethanolamine + hexadecenoate  (cytosol)

363. Lysophospholipase L2 (2-acylglycerophosphoethanolamine, n-C18:0) (rxn08843), EC 3.1.1.5
   H2O + 2-Acyl-sn-glycero-3-phosphoethanolamine (n-C18:0) => H+ + Glycerophosphoethanolamine + ocdca  (cytosol)

364. Lysophospholipase L2 (2-acylglycerophosphoethanolamine, n-C18:1) (rxn08844), EC 3.1.1.5
   H2O + 2-Acyl-sn-glycero-3-phosphoethanolamine octadec-11-enoyl => H+ + Glycerophosphoethanolamine + octadecenoate  (cytosol)

365. Lysophospholipase L2 (2-acylglycerophosphoglycerol, n-C12:0) (rxn08845), EC 3.1.1.5
   H2O + 2-Acyl-sn-glycero-3-phosphoglycerol dodecanoyl => H+ + ddca + Glycerophosphoglycerol  (cytosol)

366. Lysophospholipase L2 (2-acylglycerophosphoglycerol, n-C14:0) (rxn08846), EC 3.1.1.5
   H2O + 2-Acyl-sn-glycero-3-phosphoglycerol tetradecanoyl => H+ + Glycerophosphoglycerol + Myristic acid  (cytosol)

367. Lysophospholipase L2 (2-acylglycerophosphoglycerol, n-C14:1) (rxn08847), EC 3.1.1.5
   H2O + 2-Acyl-sn-glycero-3-phosphoglycerol tetradec-7-enoyl => H+ + Glycerophosphoglycerol + tetradecenoate  (cytosol)

368. Lysophospholipase L2 (2-acylglycerophosphoglycerol, n-C16:0) (rxn08848), EC 3.1.1.5
   H2O + 2-Acyl-sn-glycero-3-phosphoglycerol hexadecanoyl => H+ + Palmitate + Glycerophosphoglycerol  (cytosol)

369. Lysophospholipase L2 (2-acylglycerophosphoglycerol, n-C16:1) (rxn08849), EC 3.1.1.5
   H2O + 2-Acyl-sn-glycero-3-phosphoglycerol hexadec-9-enoyl => H+ + Glycerophosphoglycerol + hexadecenoate  (cytosol)

370. Lysophospholipase L2 (2-acylglycerophosphoglycerol, n-C18:0) (rxn08850), EC 3.1.1.5
   H2O + 2-Acyl-sn-glycero-3-phosphoglycerol octadecanoyl => H+ + ocdca + Glycerophosphoglycerol  (cytosol)

371. Lysophospholipase L2 (2-acylglycerophosphoglycerol, n-C18:1) (rxn08851), EC 3.1.1.5
   H2O + 2-Acyl-sn-glycero-3-phosphoglycerol octadec-11-enoyl => H+ + Glycerophosphoglycerol + octadecenoate  (cytosol)

372. Lysyl-tRNA synthetase (rxn08857), EC 6.1.1.6
   ATP + L-Lysine + H+ + tRNA(Lys) => PPi + AMP + L-Lysine-tRNA (Lys)  (cytosol)

373. murein L,D-carboxypeptidase (murein5px4p) (periplasm) (rxn08926), EC 3.4.17.13
   H2O + two disacharide linked murein units, pentapeptide crosslinked tetrapeptide (A2pm->D-ala) (middle of chain) <=> Ala-Ala + two disacharide linked murein units, tripeptide crosslinked tetrapeptide (A2pm->D-ala) (middle of chain)  (cytosol)

374. murein L,D-carboxypeptidase (murein5p5p) (periplasm) (rxn08928), EC 3.4.17.13
   H2O + two linked disacharide pentapeptide murein units (uncrosslinked, middle of chain) <=> Ala-Ala + two linked disacharide pentapeptide and tripeptide murein units (uncrosslinked, middle of chain)  (cytosol)

375. murein L,D-carboxypeptidase (murein5px3p) (periplasm) (rxn08930), EC 3.4.17.13
   H2O + two disacharide linked murein units, pentapeptide corsslinked tripeptide (A2pm->A2pm) (middle of chain) <=> Ala-Ala + two disacharide linked murein units, tripeptide crosslinked tripeptide (A2pm->A2pm) (middle of chain)  (cytosol)

376. 5'-nucleotidase (dIMP) (rxn09010), EC 3.1.3.5
   H2O + dIMP => Phosphate + H+ + Deoxyinosine  (cytosol)

377. Nucleoside triphosphate tripolyhydrolase (rxn09016), EC 3.1.5.1
   H2O + GTP => H+ + Guanosine + Triphosphate  (cytosol)

378. UDP-N-acetyl-D-glucosamine pyrophosphohydrolase (periplasm) (rxn09341), EC 3.6.1.45
   H2O + UDP-N-acetylglucosamine => UMP + N-Acetyl-D-glucosamine1-phosphate  (cytosol)

379. UDPgalactose pyrophosphohydrolase (rxn09348), EC 3.6.1.45
   H2O + UDP-galactose => UMP + D-Galactose 1-phosphate  (cytosol)

380. UDP-D-glucuronate pyrophosphohydrolase (periplasm) (rxn09355), EC 3.6.1.45
   H2O + UDPglucuronate => UMP + D-Glucuronate 1-phosphate  (cytosol)

381. L-sorbitol dehydrogenase (L-sorbose-producing) (rxn09395), EC 1.1.1.14
   NADH + H+ + L-Sorbose => NAD + D-Gulitol  (cytosol)

382. 1,4-alpha-glucan branching enzyme (rxn09399), EC 2.4.1.18
   Amylose <=> Glycogen  (cytosol)

383. cpd00155 phosphorylase (rxn05740), EC 2.4.1.1
   Phosphate + H+ + Glycogen <=> Glucose-1-phosphate + glycogen(n-1)  (cytosol)

384. glycogen phosphorylase (rxn10363), EC 2.4.1.1
   Phosphate + H+ + branching glycogen <=> Glucose-1-phosphate + glycogen(n-1)branch  (cytosol)

385. glycogen synthase (UDPGlc) (rxn09398), EC 2.4.1.11
   UDP-glucose + glycogen(n-1) <=> UDP + Glycogen  (cytosol)

386. 1,4-alpha-glucan branching enzyme (glycogen -> bglycogen) (rxn08605), EC 2.4.1.18
   Glycogen <=> branching glycogen  (cytosol)

387. glutamate-5-semialdehyde dehydrogenase (rxn09412), EC 1.2.1.41
   NADH + L-Glutamyl 5-phosphate <=> NAD + Phosphate + L-Glutamate5-semialdehyde  (cytosol)

388. fatty-acid--CoA ligase (n-C26:0), peroxisomal (rxn09445), EC 6.2.1.3
   ATP + CoA + H+ + hexacosanoate => PPi + AMP + Hexacosanoyl-CoA  (cytosol)

389. fatty-acid--CoA ligase (n-C24:0), peroxisomal (rxn09446), EC 6.2.1.3
   ATP + CoA + H+ + tetracosanoate => PPi + AMP + Lignoceroyl-CoA  (cytosol)

390. fatty-acid--CoA ligase (octadecynoate) (rxn09447), EC 6.2.1.3
   ATP + CoA + H+ + octadecynoate => PPi + AMP + Octadecynoyl-CoA  (cytosol)

391. 3-hydroxyacyl-CoA dehydratase (3-hydroxyhexacosyl-CoA), peroxisomal (rxn09473), EC 4.2.1.17
   H2O + trans-Hexacos-2-enoyl-CoA <=> (S)-3-Hydroxyhexacosyl-CoA  (cytosol)

392. biotin synthase (rxn09531), EC 2.8.1.6
   S + Dethiobiotin => 2 H+ + BIOT  (cytosol)

393. cytosine 5-methyltransferase (rxn09888), EC 2.1.1.37
   S-Adenosyl-L-methionine + Cytosine => S-Adenosyl-homocysteine + H+ + 5-Methylcytosine  (cytosol)

394. dihydroxy-acid dehydratase (2,3-dihydroxy-3-methylpentanoate) (rxn09889), EC 4.2.1.9
   2,3-Dihydroxy-3-methylvalerate => H2O + (R)-2-Oxo-3-methylpentanoate  (cytosol)

395. alpha-N-arabinofuranosidase (rxn09988), EC 3.2.1.55
   2 H2O + Arabinan <=> 3 L-Arabinose  (cytosol)

396. Salicin 6-phosphate glucohydrolase (rxn09992), EC 3.2.1.86
   H2O + Salicin-6P => D-glucose-6-phosphate + Saligenin  (cytosol)

397. xylan 1,4-beta-xylosidase (rxn09995), EC 3.2.1.37
   H2O + 1,4-beta-D-Xylan <=> Xylose  (cytosol)

398. fatty-acid--CoA ligase (Iso-C16:1) (rxn10019), EC 6.2.1.3
   ATP + CoA + Fatty acid (Iso-C16:1) => PPi + AMP + Iso-C16:1 CoA  (cytosol)

399. fatty-acid--CoA ligase (anteiso-C17:1) (rxn10020), EC 6.2.1.3
   ATP + CoA + Fatty acid (Anteiso-C17:1) => PPi + AMP + Anteiso-C17:1 CoA  (cytosol)

400. fatty-acid--CoA ligase (Iso-C17:1) (rxn10021), EC 6.2.1.3
   ATP + CoA + Fatty acid (Iso-C17:1) => PPi + AMP + Iso-C17:1 CoA  (cytosol)

401. dCMP deaminase (CMP) (rxn10054), EC 3.5.4.12
   H2O + CMP + H+ => NH3 + UMP  (cytosol)

402. NAD kinase (GTP) (rxn10056), EC 2.7.1.23
   NAD + GTP => NADP + GDP  (cytosol)

403. NAD kinase (dGTP) (rxn10058), EC 2.7.1.23
   NAD + dGTP => NADP + dGDP  (cytosol)

404. NAD kinase (dTTP) (rxn10060), EC 2.7.1.23
   NAD + TTP => NADP + dTDP  (cytosol)

405. Phosphatidylglycerol phosphate phosphatase (Ecoli) (rxn10107), EC 3.1.3.27
   H2O + Phosphatidylglycerophosphate => Phosphate + H+ + Phospatidylglycerol (Ecoli)  (cytosol)

406. CDP-glycerol:poly(glycerophosphate) glycerophosphotransferase (rxn10192), EC 2.7.8.12
   45 CDPglycerol + N-Acetyl-beta-D-mannosaminyl-1,4-N-acetyl-D- glucosaminyldiphosphoundecaprenol => 45 CMP + Prenol-45n teichoic acid  (cytosol)

407. Poly(glycerol-phosphate) alpha-glucosyltransferase (rxn10193), EC 2.4.1.52
   45 UDP-glucose + Prenol-45n teichoic acid => 45 UDP + Prenol-45n teichoic acid-glucose substituted  (cytosol)

408. Teichoic acid (unsubstituted) export (rxn10194), EC 3.6.3.40
   Prenol-45n teichoic acid + Peptidoglycan polymer (n-1 subunits) => Undecaprenylphosphate + glycerol teichoic acid (n=45), linked, unsubstituted  (cytosol)

409. Teichoic acid (D-alanine substituted) export (rxn10196), EC 3.6.3.40
   Prenol-45n teichoic acid-alanine substituted + Peptidoglycan polymer (n-1 subunits) => Undecaprenylphosphate + glycerol teichoic acid (n=45), linked, D-ala substituted  (cytosol)

410. palmitoyl-lipoteichoic acid synthesis (n=24), linked, unsubstituted (rxn10289), EC 2.7.8.12
   24 CDPglycerol + Diglucosyl-1,2 dipalmitoylglycerol => 24 CMP + Palmitoyllipoteichoic acid (n=24), linked, unsubstituted  (cytosol)

411. palmitoyl-lipoteichoic acid synthesis (n=24), linked, glucose substituted (rxn10298), EC 2.4.1.52
   24 UDP-glucose + Palmitoyllipoteichoic acid (n=24), linked, unsubstituted => 24 UDP + Palmitoyllipoteichoic acid (n=24), linked, glucose substituted  (cytosol)

412. myristoyl-lipoteichoic acid synthesis (n=24), linked, unsubstituted (rxn10290), EC 2.7.8.12
   24 CDPglycerol + Diglucosyl-1,2 dimyristoylglycerol => 24 CMP + Myristoyllipoteichoic acid (n=24), linked, unsubstituted  (cytosol)

413. myristoyl-lipoteichoic acid synthesis (n=24), linked, glucose substituted (rxn10299), EC 2.4.1.52
   24 UDP-glucose + Myristoyllipoteichoic acid (n=24), linked, unsubstituted => 24 UDP + Myristoyllipoteichoic acid (n=24), linked, glucose substituted  (cytosol)

414. stearoyl-lipoteichoic acid synthesis (n=24), linked, unsubstituted (rxn10291), EC 2.7.8.12
   24 CDPglycerol + Diglucosyl-1,2 distearoylglycerol => 24 CMP + Stearoyllipoteichoic acid (n=24), linked, unsubstituted  (cytosol)

415. stearoyl-lipoteichoic acid synthesis (n=24), linked, glucose substituted (rxn10300), EC 2.4.1.52
   24 UDP-glucose + Stearoyllipoteichoic acid (n=24), linked, unsubstituted => 24 UDP + Stearoyllipoteichoic acid (n=24), linked, glucose substituted  (cytosol)

416. isoheptadecanoyl-lipoteichoic acid synthesis (n=24), linked, unsubstituted (rxn10292), EC 2.7.8.12
   24 CDPglycerol + Diglucosyl-1,2 diisoheptadecanoylglycerol => 24 CMP + Isoheptadecanoyllipoteichoic acid (n=24), linked, unsubstituted  (cytosol)

417. isoheptadecanoyl-lipoteichoic acid synthesis (n=24), linked, glucose substituted (rxn10301), EC 2.4.1.52
   24 UDP-glucose + Isoheptadecanoyllipoteichoic acid (n=24), linked, unsubstituted => 24 UDP + Isoheptadecanoyllipoteichoic acid (n=24), linked, glucose substituted  (cytosol)

418. anteisoheptadecanoyl-lipoteichoic acid synthesis (n=24), linked, unsubstituted (rxn10293), EC 2.7.8.12
   24 CDPglycerol + Diglucosyl-1,2 dianteisoheptadecanoylglycerol => 24 CMP + Anteisoheptadecanoyllipoteichoic acid (n=24), linked, unsubstituted  (cytosol)

419. anteisoheptadecanoyl-lipoteichoic acid synthesis (n=24), linked, glucose substituted (rxn10302), EC 2.4.1.52
   24 UDP-glucose + Anteisoheptadecanoyllipoteichoic acid (n=24), linked, unsubstituted => 24 UDP + Anteisoheptadecanoyllipoteichoic acid (n=24), linked, glucose substituted  (cytosol)

420. isotetradecanoyl-lipoteichoic acid synthesis (n=24), linked, unsubstituted (rxn10294), EC 2.7.8.12
   24 CDPglycerol + Diglucosyl-1,2 diisotetradecanoylglycerol => 24 CMP + Isotetradecanoyllipoteichoic acid (n=24), linked, unsubstituted  (cytosol)

421. isotetradecanoyl-lipoteichoic acid synthesis (n=24), linked, glucose substituted (rxn10303), EC 2.4.1.52
   24 UDP-glucose + Isotetradecanoyllipoteichoic acid (n=24), linked, unsubstituted => 24 UDP + Isotetradecanoyllipoteichoic acid (n=24), linked, glucose substituted  (cytosol)

422. isopentadecanoyl-lipoteichoic acid synthesis (n=24), linked, unsubstituted (rxn10295), EC 2.7.8.12
   24 CDPglycerol + Diglucosyl-1,2 diisopentadecanoylglycerol => 24 CMP + Isopentadecanoyllipoteichoic acid (n=24), linked, unsubstituted  (cytosol)

423. isopentadecanoyl-lipoteichoic acid synthesis (n=24), linked, glucose substituted (rxn10304), EC 2.4.1.52
   24 UDP-glucose + Isopentadecanoyllipoteichoic acid (n=24), linked, unsubstituted => 24 UDP + Isopentadecanoyllipoteichoic acid (n=24), linked, glucose substituted  (cytosol)

424. anteisopentadecanoyl-lipoteichoic acid synthesis (n=24), linked, unsubstituted (rxn10296), EC 2.7.8.12
   24 CDPglycerol + Diglucosyl-1,2 dianteisopentadecanoylglycerol => 24 CMP + Anteisopentadecanoyllipoteichoic acid (n=24), linked, unsubstituted  (cytosol)

425. anteisopentadecanoyl-lipoteichoic acid synthesis (n=24), linked, glucose substituted (rxn10305), EC 2.4.1.52
   24 UDP-glucose + Anteisopentadecanoyllipoteichoic acid (n=24), linked, unsubstituted => 24 UDP + Anteisopentadecanoyllipoteichoic acid (n=24), linked, glucose substituted  (cytosol)

426. isohexadecanoyl-lipoteichoic acid synthesis (n=24), linked, unsubstituted (rxn10297), EC 2.7.8.12
   24 CDPglycerol + Diglucosyl-1,2 diisohexadecanoylglycerol => 24 CMP + Isohexadecanoyllipoteichoic acid (n=24), linked, unsubstituted  (cytosol)

427. isohexadecanoyl-lipoteichoic acid synthesis (n=24), linked, glucose substituted (rxn10306), EC 2.4.1.52
   24 UDP-glucose + Isohexadecanoyllipoteichoic acid (n=24), linked, unsubstituted => 24 UDP + Isohexadecanoyllipoteichoic acid (n=24), linked, glucose substituted  (cytosol)

428. fatty-acid--CoA ligase (Iso-C14:0) (rxn10404), EC 6.2.1.3
   ATP + CoA + H+ + fa1 => PPi + AMP + Iso-C14:0 CoA  (cytosol)

429. fatty-acid--CoA ligase (anteiso-C15:0) (rxn10405), EC 6.2.1.3
   ATP + CoA + H+ + fa4 => PPi + AMP + Anteiso-C15:0 CoA  (cytosol)

430. fatty-acid--CoA ligase (Iso-C15:0) (rxn10406), EC 6.2.1.3
   ATP + CoA + H+ + fa3 => PPi + AMP + Iso-C15:0 CoA  (cytosol)

431. fatty-acid--CoA ligase (Iso-C16:0) (rxn10407), EC 6.2.1.3
   ATP + CoA + H+ + fa6 => PPi + AMP + Iso-C16:0 CoA  (cytosol)

432. fatty-acid--CoA ligase (anteiso-C17:0) (rxn10408), EC 6.2.1.3
   ATP + CoA + H+ + fa12 => PPi + AMP + Anteiso-C17:0 CoA  (cytosol)

433. fatty-acid--CoA ligase (Iso-C17:0) (rxn10409), EC 6.2.1.3
   ATP + CoA + H+ + fa11 => PPi + AMP + Iso-C17:0 CoA  (cytosol)

434. Ferrochelatase (rxn10790)
   Protoporphyrin + Iron(II) mycobactin T <=> Heme + 2 H+ + mycobactin T  (cytosol)

435. ferrochelatase (rxn12218)
   Fe2+ + Protoporphyrin <=> Heme + 2 H+  (cytosol)

436. Mycobactin Fe transfer (rxn10798)
   Iron(II) mycobactin T <=> Fe2+ + mycobactin T  (cytosol)

437. 3-dehydroquinate dehydratase (rxn11213)
   5-Dehydroquinate => H2O + 5-Dehydroshikimate  (cytosol)

438. Shikimate:NADP+ 5-oxidoreductase (rxn01741), EC 1.1.1.25
   NADPH + H+ + 5-Dehydroshikimate => NADP + Shikimate  (cytosol)

439. S-Adenosyl-L-methionine:tRNA (uracil-5-)-methyltransferase (rxn11547), EC 2.1.1.35
   S-Adenosyl-L-methionine + tRNA uridine => S-Adenosyl-homocysteine + H+ + tRNA containing thymine  (cytosol)

440. S-Adenosyl-L-methionine:tRNA (guanine-N1-)-methyltransferase (rxn11548), EC 2.1.1.31
   S-Adenosyl-L-methionine + tRNA guanine => S-Adenosyl-homocysteine + H+ + tRNA containing N1-methylguanine  (cytosol)

441. rxn11599, EC 3.5.2.6
   H2O + Penicillin G => H+ + Benzylpenicilloic acid  (cytosol)

442. S-Adenosyl-L-methionine:tRNA (uracil-5-)-methyltransferase (rxn11951), EC 2.1.1.35
   S-Adenosyl-L-methionine + tRNA UpsiC => S-Adenosyl-homocysteine + H+ + tRNA TpsiC  (cytosol)

443. adenine phosphoribosyltransferase (rxn12778), EC 2.4.2.7
   PPi + AICAR <=> PRPP + C04051  (cytosol)

444. 3-Hydroxybutyryl-CoA-hydratase (rxn13420)
   H2O + Crotonyl-CoA <=> 3-Hydroxybutyryl-CoA  (cytosol)

445. 3-Hydroxybutyryl-CoA-reductase (rxn13421)
   NAD + 3-Hydroxybutyryl-CoA <=> NADH + H+ + Acetoacetyl-CoA  (cytosol)

446. ferredoxin-NADP reductase (rxn13705), EC 1.18.1.2
   NADP + H+ + ferrodoxin (reduced form 4:2) <=> NADPH + ferrodoxin (oxidized form 4:2)  (cytosol)

447. 4-hydroxybutyrate CoA transferase (rxn13713)
   Butyryl-CoA + 4-Hydroxybutanoate <=> Butyrate + 4-Hydroxybutyryl-CoA  (cytosol)

448. proline oxidase (rxn13741), EC 1.5.1.2
   L-Proline + Ubiquinone-8 => H+ + 1-Pyrroline-5-carboxylate + Ubiquinol-8  (cytosol)

449. Spermidine dehydrogenase (rxn13906)
   4-Aminobutanal + 1,3-Propanediamine + FADH2 => H2O + FAD + Spermidine  (cytosol)

450. Peptidoglycan subunit synthesis (rxn13936)
   2 Undecaprenyl-diphospho-N-acetylmuramoyl--N-acetylglucosamine-L-ala-D-glu-meso-2-6-diaminopimeloyl-D-ala-D-ala => 2 H+ + 2 Bactoprenyl diphosphate + two linked disacharide pentapeptide murein units (uncrosslinked, middle of chain)  (cytosol)

451. [enzyme]-S-sulfanylcysteine:tRNA-uridine sulfurtransferase(ATP-hydrolysing) (rxn14132), EC 2.8.1.4
   ATP + tRNA uridine + C15812 <=> PPi + AMP + C15811 + tRNA containing s2U  (cytosol)

452. AMP,sulfite:(acceptor) oxidoreductase (rxn03371), EC 1.8.99.2
   AMP + Cytochrome c3+ + Selenite => 2 H+ + Cytochrome c2+ + Adenylylselenate  (cytosol)

453. AMP,sulfite:(acceptor) oxidoreductase (rxn13994), EC 1.8.99.2
   2 Cytochrome c2+ + Adenylylselenate => AMP + 2 Cytochrome c3+ + Selenite  (cytosol)

454. ATP:adenylylsulfate 3'-phosphotransferase (rxn03372), EC 2.7.1.25
   ATP + Adenylylselenate <=> ADP + H+ + 3'-Phosphoadenylylselenate  (cytosol)